One subsystem of 936153.3 (emmamglass/PATHGENN), a genome-scale metabolic model of Enterococcus faecalis 62: 19 reactions and 50 genes.
The model file names no subsystems; reactions are grouped by the subsystem or pathway that their identifiers have in BiGG, VMH, KEGG or MetaCyc, so a group may be only a fragment of its pathway.
Gene identifiers with a prefix, such as efs:EFS1_1766, appear to be sequence matches in KEGG and can belong to other species.

1. 4-epimerase, EC 5.1.3.2
   UDP-glucose <-> UDP-galactose  (cytosol)
   Genes: efs:EFS1_1766 or efl:EF62_1523 or efl:EF62_2935 or efl:EF62_1015

2. UDPglucose:alpha-D-galactose-1-phosphate uridylyltransferase, EC 2.7.7.12
   D-Galactose 1-phosphate + UDP-glucose <-> UDP-galactose + Glucose-1-phosphate  (cytosol)
   Genes: efl:EF62_2934 or efl:EF62_1524

3. Protein-N(pai)-phosphohistidine:sugar N(pai)-phosphotransferase, EC 2.7.1.69
   beta-Lactose + Protein N-pros-phosphohistidine <-> Lactose-6-phosphate + Protein histidine  (cytosol)
   Genes: leq:BCB68_02660 or sha:SH0847 or efl:EF62_0869 or spy:SPy_1917 or str:Sterm_3458 or cac:CA_C2964 or dpm:FNV33_06645 or efl:EF62_0868 or carn:FPV25_06905 or carn:FPV25_06900

4. Lactose 6-phosphate 6-phosphogalactohydrolase, EC 3.2.1.85
   H2O + Lactose-6-phosphate <-> 6-Phospho-D-galactose + beta-D-Glucose  (cytosol)
   Genes: efl:EF62_0870

5. D-Galactose 6-phosphate ketol-isomerase, EC 5.3.1.26
   6-Phospho-D-galactose <-> D-Tagatose 6-phosphate  (cytosol)
   Genes: efl:EF62_0865 or efl:EF62_0864

6. CTP:D-Tagatose 6-phosphate 1-phosphotransferase, EC 2.7.1.11
   D-Tagatose 6-phosphate + CTP <-> H+ + CDP + D-Tagatose 1,6-biphosphate  (cytosol)
   Genes: efa:EF1045

7. D-Tagatose 1,6-Bisphosphate D-Glyceraldehyde-3-Phosphate-Lyase (Glycerone-Phosphate-Forming), EC 4.1.2.40
   D-Tagatose 1,6-biphosphate <-> Glycerone-phosphate + Glyceraldehyde3-phosphate  (cytosol)
   Genes: efl:EF62_1069 or efl:EF62_0867 or efa:EF1807

8. ITP:D-Tagatose 6-phosphate 1-phosphotransferase, EC 2.7.1.11
   ITP + D-Tagatose 6-phosphate <-> IDP + H+ + D-Tagatose 1,6-biphosphate  (cytosol)
   Genes: efa:EF1045

9. UTP:D-Tagatose 6-phosphate 1-phosphotransferase, EC 2.7.1.11
   UTP + D-Tagatose 6-phosphate <-> UDP + H+ + D-Tagatose 1,6-biphosphate  (cytosol)
   Genes: efa:EF1045

10. ATP:D-tagatose-6-phosphate 1-phosphotransferase, EC 2.7.1.11, 2.7.1.144, 2.7.1.56
   ATP + D-Tagatose 6-phosphate <-> ADP + H+ + D-Tagatose 1,6-biphosphate  (cytosol)
   Genes: efa:EF1045 or efl:EF62_2177 or efl:EF62_0866

11. Protein-N(pai)-phosphohistidine:sugar N(pai)-phosphotransferase, EC 2.7.1.69
   Dulcose + Protein N-pros-phosphohistidine <-> Galactitol 1-phosphate + Protein histidine  (cytosol)
   Genes: efl:EF62_0937 or efl:EF62_0936 or efl:EF62_2596 or efl:EF62_2597 or efl:EF62_0938 or efl:EF62_2595

12. Protein-N(pai)-phosphohistidine:N-Acetyl-D-galactosamine N(pai)-phosphotransferase, EC 2.7.1.69
   N-Acetyl-beta-D-galactosamine + Protein N-pros-phosphohistidine <-> N-Acetyl-D-galactosamine 6-phosphate + Protein histidine  (cytosol)
   Genes: efl:EF62_0122 or efa:EF2269 or efl:EF62_0995 or efs:EFS1_2477 or efa:EF2267 or efl:EF62_0123 or efl:EF62_0120

13. Protein-N(Pai)-Phosphohistidine:D-Galactosamine N(Pai)-Phosphotransferase, EC 2.7.1.69
   D-Chondrosamine + Protein N-pros-phosphohistidine <-> D-Galactosamine 6-phosphate + Protein histidine  (cytosol)
   Genes: ppe:PEPE_0171 or efa:EF2267 or efl:EF62_0123

14. Stachyose Fructohydrolase, EC 3.2.1.26
   Stachyose + H2O <-> Manninotriose + D-Fructose  (cytosol)
   Genes: efl:EF62_1979

15. Sucrose Alpha-Glucohydrolase, EC 3.2.1.10, 3.2.1.20, 3.2.1.26
   H2O + Sucrose <-> D-Fructose + ALPHA-D-GLUCOSE  (cytosol)
   Genes: efl:EF62_1979 or cbe:Cbei_0735 or efl:EF62_1978 or gwc:GWCH70_0704 or efl:EF62_1801

16. Raffinose Fructohydrolase, EC 3.2.1.26
   Melitose + H2O <-> Melibiose + D-Fructose  (cytosol)
   Genes: efl:EF62_1979

17. Lactose galactohydrolase, EC 3.2.1.108
   H2O + beta-Lactose <-> beta D-Galactose + ALPHA-D-GLUCOSE  (cytosol)
   Genes: efl:EF62_2866 or tep:TepRe1_0750 or pmw:B2K_29645

18. D-Galactonate hydro-lyase, EC 4.2.1.6
   D-Galactonate -> 2-Dehydro-3-deoxy-D-galactonate + H2O  (cytosol)
   Genes: efl:EF62_0939 or efl:EF62_2594

19. ATP:D-galactose 1-phosphotransferase, EC 2.7.1.6
   ATP + Galactose <-> ADP + H+ + D-Galactose 1-phosphate  (cytosol)
   Genes: efa:EF1069

Genes: efs:EFS1_1766, efl:EF62_1523, efl:EF62_2935, efl:EF62_1015, efl:EF62_1069, efl:EF62_0867, efa:EF1807, leq:BCB68_02660, sha:SH0847, efl:EF62_0869, spy:SPy_1917, str:Sterm_3458, cac:CA_C2964, dpm:FNV33_06645, efl:EF62_0868, carn:FPV25_06905, carn:FPV25_06900, efl:EF62_1979, cbe:Cbei_0735, efl:EF62_1978, gwc:GWCH70_0704, efl:EF62_1801, efl:EF62_0937, efl:EF62_0936, efl:EF62_2596, efl:EF62_2597, efl:EF62_0938, efl:EF62_2595, efl:EF62_2934, efl:EF62_1524, efl:EF62_0122, efa:EF2269, efl:EF62_0995, efs:EFS1_2477, efa:EF2267, efl:EF62_0123, efl:EF62_0120, efl:EF62_0939, efl:EF62_2594, efl:EF62_2866, tep:TepRe1_0750, pmw:B2K_29645, efl:EF62_0870, efa:EF1045, efl:EF62_2177, efl:EF62_0866, efl:EF62_0865, efl:EF62_0864, ppe:PEPE_0171, efa:EF1069

Subsystem: Galactose metabolism